Path2Models BMID000000141998: Caffeine metabolism
Organism: Drosophila melanogaster
6 reactions and 2 genes.
The model assigns no subsystems; reactions are grouped by the KEGG pathway of their KEGG reaction, so a group may be only a fragment of its pathway. Arrows are two-way because the pipeline did not curate directions.

- hydrogen peroxide + 1-methyluric acid <=> 1-methyl-7H-xanthine + H2O + dioxygen in the intracellular. 1-methylxanthine:oxygen oxidoreductase (EC 1.17.3.2), encoded by ry [Dmel_CG7642]. KEGG R07942.
- 2 H2O + 1,3,7-trimethyluric acid + dioxygen <=> CO(2) + hydrogen peroxide + 3,6,8-Trimethylallantoin in the intracellular. R07981 (EC 1.7.3.3), encoded by Uro [Dmel_CG7171]. KEGG R07981.
- H2O + dioxygen + theobromine <=> hydrogen peroxide + 3,7-dimethyluric acid in the intracellular. 3,7-dimethylxanthine:oxygen oxidoreductase (EC 1.17.3.2), encoded by ry [Dmel_CG7642]. KEGG R07978.
- H2O + dioxygen + 7-methylxanthine <=> hydrogen peroxide + 7-methylurate in the intracellular. 7-methylxanthine:oxygen oxidoreductase (EC 1.17.3.2), encoded by ry [Dmel_CG7642]. KEGG R07979.
- H2O + dioxygen + 1,7-dimethylxanthine <=> hydrogen peroxide + 1,7-dimethyluric acid in the intracellular. 1,7-dimethylxanthine:oxygen oxidoreductase (EC 1.17.3.2), encoded by ry [Dmel_CG7642]. KEGG R07977.
- 1,7-dimethylxanthine <=> 1,7-dimethyluric acid in the intracellular. R07945 (EC 1.14.14.1), encoded by ry [Dmel_CG7642]. KEGG R07945.